One subsystem of EMBL GEMs Lactobacillus sakei FAM18311, a genome-scale metabolic model of Lactobacillus sakei FAM18311: 4 reactions and 6 genes.
The model file names no subsystems; reactions are grouped by the subsystem or pathway that their identifiers have in BiGG, VMH, KEGG or MetaCyc, so a group may be only a fragment of its pathway.

reaction | equation | compartment | EC | gene rule | PMID
Alanine racemase | L-Alanine <=> D-Alanine | cytosol | 5.1.1.1 | WP_076632292.1 | -
L-asparaginase | L-Asparagine + H2O => L-Aspartate + Ammonium | cytosol | 3.5.1.38 | WP_011374056.1 or WP_011375383.1 | -
Asparagine synthase (glutamine-hydrolysing) | L-Aspartate + ATP + L-Glutamine + H2O => AMP + L-Asparagine + L-Glutamate + H+ + Diphosphate | cytosol | 6.3.5.4 | WP_011374345.1 or WP_076632165.1 | -
Aspartate transaminase | 2-Oxoglutarate + L-Aspartate <=> L-Glutamate + Oxaloacetate | cytosol | 2.6.1.1 | WP_011374082.1 | -

Subsystem: Alanine and Aspartate Metabolism